Transport, periplasmatic in Escherichia coli P0302308 10 (part 1 of 5)
Subsystem of AGORA2 Escherichia coli P0302308 10, a genome-scale metabolic model of Escherichia coli P0302308 10, version 2.01. It holds 1137 reactions.

1. 1,5-Diaminopentane diffusion extracellular to periplasm
   1,5-Diaminopentane [extracellular space] ⇌ 1,5-Diaminopentane [periplasm]

2. Lysine/Cadaverine antiporter, periplasmatic
   1,5-Diaminopentane [cytosol] + H+ [periplasm] + L-lysine [periplasm] ⇌ 1,5-Diaminopentane [periplasm] + H+ [cytosol] + L-lysine [cytosol]

3. L-lysine reversible transport via proton symport, periplasmatic
   H+ [periplasm] + L-lysine [periplasm] ⇌ H+ [cytosol] + L-lysine [cytosol]

4. L-lysine transport out via proton antiport (cytoplasm to extracellular), periplasmatic
   H+ [periplasm] + L-lysine [cytosol] → H+ [cytosol] + L-lysine [periplasm]

5. L-lysine diffusion extracellular to periplasm
   L-lysine [extracellular space] ⇌ L-lysine [periplasm]

6. 1,5-Diaminopentane (cadaverine) export, periplasmatic
   1,5-Diaminopentane [cytosol] → 1,5-Diaminopentane [periplasm]

7. 1-hydroxy S-ibuprofen-glucuronide diffusion extracellular to periplasm
   1-hydroxy S-ibuprofen-glucuronide [extracellular space] ⇌ 1-hydroxy S-ibuprofen-glucuronide [periplasm]

8. Glucuronate transport in via proton symport (in),1-hydroxy S-ibuprofen-glucuronide, periplasmatic
   1-hydroxy S-ibuprofen-glucuronide [periplasm] + H+ [periplasm] → 1-hydroxy S-ibuprofen-glucuronide [cytosol] + H+ [cytosol]

9. beta-glucuronidase reaction product export,1-hydroxy S-ibuprofen, periplasmatic
   1-hydroxy S-ibuprofen [cytosol] → 1-hydroxy S-ibuprofen [periplasm]

10. 1-hydroxy S-ibuprofen diffusion extracellular to periplasm
   1-hydroxy S-ibuprofen [extracellular space] ⇌ 1-hydroxy S-ibuprofen [periplasm]

11. 1-OH-midazolam-glucuronide diffusion extracellular to periplasm
   1-OH-midazolam-glucuronide [extracellular space] ⇌ 1-OH-midazolam-glucuronide [periplasm]

12. Glucuronate transport in via proton symport 1-OH-midazolam-glucuronide, periplasmatic
   1-OH-midazolam-glucuronide [periplasm] + H+ [periplasm] → 1-OH-midazolam-glucuronide [cytosol] + H+ [cytosol]

13. beta-glucuronidase reaction product export 1-OH-midazolam, periplasmatic
   1-OH-midazolam [cytosol] → 1-OH-midazolam [periplasm]

14. 1-OH-midazolam diffusion extracellular to periplasm
   1-OH-midazolam [extracellular space] ⇌ 1-OH-midazolam [periplasm]

15. 2-Dehydro-3-deoxy-D-gluconate diffusion extracellular to periplasm
   2-Dehydro-3-deoxy-D-gluconate [extracellular space] ⇌ 2-Dehydro-3-deoxy-D-gluconate [periplasm]

16. 2-dehydro-3-deoxy-D-gluconate transport via proton symport, reversible, periplasmatic
   2-Dehydro-3-deoxy-D-gluconate [periplasm] + H+ [periplasm] ⇌ 2-Dehydro-3-deoxy-D-gluconate [cytosol] + H+ [cytosol]

17. 2-Demethylmenaquinone 8 diffusion extracellular to periplasm
   2-Demethylmenaquinone 8 [extracellular space] ⇌ 2-Demethylmenaquinone 8 [periplasm]

18. 2-Demethylmenaquinone 8 uptake via ABC transporter, periplasmatic
   2-Demethylmenaquinone 8 [periplasm] + ATP [cytosol] + H2O [cytosol] → 2-Demethylmenaquinone 8 [cytosol] + ADP [cytosol] + H+ [cytosol] + phosphate [cytosol]

19. 2-hydroxy-atorvastatin-acyl-glucuronide diffusion extracellular to periplasm
   2-hydroxy-atorvastatin-acyl-glucuronide [extracellular space] ⇌ 2-hydroxy-atorvastatin-acyl-glucuronide [periplasm]

20. Glucuronate transport in via proton symport 2-hydroxy-atorvastatin-acyl-glucuronide, periplasmatic
   2-hydroxy-atorvastatin-acyl-glucuronide [periplasm] + H+ [periplasm] → 2-hydroxy-atorvastatin-acyl-glucuronide [cytosol] + H+ [cytosol]

21. beta-glucuronidase reaction product export 2-hydroxy-atorvastatin-acid / ortho-hydroxy-atorvastatin acid, periplasmatic
   2-hydroxy-atorvastatin-acid / ortho-hydroxy-atorvastatin acid [cytosol] → 2-hydroxy-atorvastatin-acid / ortho-hydroxy-atorvastatin acid [periplasm]

22. 2-hydroxy-atorvastatin-acid / ortho-hydroxy-atorvastatin acid diffusion extracellular to periplasm
   2-hydroxy-atorvastatin-acid / ortho-hydroxy-atorvastatin acid [extracellular space] ⇌ 2-hydroxy-atorvastatin-acid / ortho-hydroxy-atorvastatin acid [periplasm]

23. 2-hydroxy-atorvastatin-lactone-glucuronide diffusion extracellular to periplasm
   2-hydroxy-atorvastatin-lactone-glucuronide [extracellular space] ⇌ 2-hydroxy-atorvastatin-lactone-glucuronide [periplasm]

24. Glucuronate transport in via proton symport 2-hydroxy-atorvastatin-lactone-glucuronide, periplasmatic
   2-hydroxy-atorvastatin-lactone-glucuronide [periplasm] + H+ [periplasm] → 2-hydroxy-atorvastatin-lactone-glucuronide [cytosol] + H+ [cytosol]

25. beta-glucuronidase reaction product export 2-hydroxy-atorvastatin-lactone / ortho-hydroxy-atorvastatin lactone, periplasmatic
   2-hydroxy-atorvastatin-lactone / ortho-hydroxy-atorvastatin lactone [cytosol] → 2-hydroxy-atorvastatin-lactone / ortho-hydroxy-atorvastatin lactone [periplasm]

26. 2-hydroxy-atorvastatin-lactone / ortho-hydroxy-atorvastatin lactone diffusion extracellular to periplasm
   2-hydroxy-atorvastatin-lactone / ortho-hydroxy-atorvastatin lactone [extracellular space] ⇌ 2-hydroxy-atorvastatin-lactone / ortho-hydroxy-atorvastatin lactone [periplasm]

27. 2-hydroxy S-ibuprofen-glucuronide diffusion extracellular to periplasm
   2-hydroxy S-ibuprofen-glucuronide [extracellular space] ⇌ 2-hydroxy S-ibuprofen-glucuronide [periplasm]

28. Glucuronate transport in via proton symport (in),2-hydroxy S-ibuprofen-glucuronide, periplasmatic
   2-hydroxy S-ibuprofen-glucuronide [periplasm] + H+ [periplasm] → 2-hydroxy S-ibuprofen-glucuronide [cytosol] + H+ [cytosol]

29. beta-glucuronidase reaction product export,2-hydroxy-S-ibuprofen, periplasmatic
   2-hydroxy-S-ibuprofen [cytosol] → 2-hydroxy-S-ibuprofen [periplasm]

30. 2-hydroxy-S-ibuprofen diffusion extracellular to periplasm
   2-hydroxy-S-ibuprofen [extracellular space] ⇌ 2-hydroxy-S-ibuprofen [periplasm]

31. 2-Hydroxyphenylacetate diffusion extracellular to periplasm
   2-Hydroxyphenylacetate [extracellular space] ⇌ 2-Hydroxyphenylacetate [periplasm]

32. 2-Hydroxyphenylacetate transport in via proton symport reversible, periplasmatic
   2-Hydroxyphenylacetate [periplasm] + H+ [periplasm] ⇌ 2-Hydroxyphenylacetate [cytosol] + H+ [cytosol]

33. 2-Oxobutanoate diffusion extracellular to periplasm
   2-Oxobutanoate [extracellular space] ⇌ 2-Oxobutanoate [periplasm]

34. 2-Oxobutanoate transport via proton symport, reversible, periplasmatic
   2-Oxobutanoate [periplasm] + H+ [periplasm] ⇌ 2-Oxobutanoate [cytosol] + H+ [cytosol]

35. 2-Hydroxy Carbamazepine Glucuronide diffusion extracellular to periplasm
   2-Hydroxy Carbamazepine Glucuronide [extracellular space] ⇌ 2-Hydroxy Carbamazepine Glucuronide [periplasm]

36. Glucuronate transport in via proton symport 2-Hydroxy Carbamazepine Glucuronide, periplasmatic
   2-Hydroxy Carbamazepine Glucuronide [periplasm] + H+ [periplasm] → 2-Hydroxy Carbamazepine Glucuronide [cytosol] + H+ [cytosol]

37. beta-glucuronidase reaction product export 2-Hydroxycarbamazepine, periplasmatic
   2-Hydroxycarbamazepine [cytosol] → 2-Hydroxycarbamazepine [periplasm]

38. 2-Hydroxycarbamazepine diffusion extracellular to periplasm
   2-Hydroxycarbamazepine [extracellular space] ⇌ 2-Hydroxycarbamazepine [periplasm]

39. 2-Hydroxymetronidazole Glucuronide diffusion extracellular to periplasm
   2-Hydroxymetronidazole Glucuronide [extracellular space] ⇌ 2-Hydroxymetronidazole Glucuronide [periplasm]

40. Glucuronate transport in via proton symport 2-Hydroxymetronidazole Glucuronide, periplasmatic
   2-Hydroxymetronidazole Glucuronide [periplasm] + H+ [periplasm] → 2-Hydroxymetronidazole Glucuronide [cytosol] + H+ [cytosol]

41. beta-glucuronidase reaction product export 2-Hydroxymetronidazole, periplasmatic
   2-Hydroxymetronidazole [cytosol] → 2-Hydroxymetronidazole [periplasm]

42. 2-Hydroxymetronidazole diffusion extracellular to periplasm
   2-Hydroxymetronidazole [extracellular space] ⇌ 2-Hydroxymetronidazole [periplasm]

43. L-dopa diffusion extracellular to periplasm
   L-dopa [extracellular space] ⇌ L-dopa [periplasm]

44. L-Dopa/Dopamine antiport, periplasmatic
   L-dopa [periplasm] + Dopamine [cytosol] ⇌ L-dopa [cytosol] + Dopamine [periplasm]

45. Dopamine diffusion extracellular to periplasm
   Dopamine [extracellular space] ⇌ Dopamine [periplasm]

46. 3-hydroxy S-ibuprofen-glucuronide diffusion extracellular to periplasm
   3-hydroxy S-ibuprofen-glucuronide [extracellular space] ⇌ 3-hydroxy S-ibuprofen-glucuronide [periplasm]

47. Glucuronate transport in via proton symport (in),3-hydroxy S-ibuprofen-glucuronide, periplasmatic
   3-hydroxy S-ibuprofen-glucuronide [periplasm] + H+ [periplasm] → 3-hydroxy S-ibuprofen-glucuronide [cytosol] + H+ [cytosol]

48. beta-glucuronidase reaction product export,3-hydroxy S-ibuprofen, periplasmatic
   3-hydroxy S-ibuprofen [cytosol] → 3-hydroxy S-ibuprofen [periplasm]

49. 3-hydroxy S-ibuprofen diffusion extracellular to periplasm
   3-hydroxy S-ibuprofen [extracellular space] ⇌ 3-hydroxy S-ibuprofen [periplasm]

50. beta-glucuronidase reaction product export 3-methoxy-acetaminophen, periplasmatic
   3-methoxy-acetaminophen [cytosol] → 3-methoxy-acetaminophen [periplasm]

51. 3-methoxy-acetaminophen diffusion extracellular to periplasm
   3-methoxy-acetaminophen [extracellular space] ⇌ 3-methoxy-acetaminophen [periplasm]

52. 3-Hydroxy Carbamazepine Glucuronide diffusion extracellular to periplasm
   3-Hydroxy Carbamazepine Glucuronide [extracellular space] ⇌ 3-Hydroxy Carbamazepine Glucuronide [periplasm]

53. Glucuronate transport in via proton symport 3-Hydroxy Carbamazepine Glucuronide, periplasmatic
   3-Hydroxy Carbamazepine Glucuronide [periplasm] + H+ [periplasm] → 3-Hydroxy Carbamazepine Glucuronide [cytosol] + H+ [cytosol]

54. beta-glucuronidase reaction product export 3-Hydroxycarbamazepine, periplasmatic
   3-Hydroxycarbamazepine [cytosol] → 3-Hydroxycarbamazepine [periplasm]

55. 3-Hydroxycarbamazepine diffusion extracellular to periplasm
   3-Hydroxycarbamazepine [extracellular space] ⇌ 3-Hydroxycarbamazepine [periplasm]

56. 3-Hydroxydesloratadine Glucuronide diffusion extracellular to periplasm
   3-Hydroxydesloratadine Glucuronide [extracellular space] ⇌ 3-Hydroxydesloratadine Glucuronide [periplasm]

57. Glucuronate transport in via proton symport 3-Hydroxydesloratadine Glucuronide, periplasmatic
   3-Hydroxydesloratadine Glucuronide [periplasm] + H+ [periplasm] → 3-Hydroxydesloratadine Glucuronide [cytosol] + H+ [cytosol]

58. beta-glucuronidase reaction product export 3-Hydroxydesloratadine, periplasmatic
   3-Hydroxydesloratadine [cytosol] → 3-Hydroxydesloratadine [periplasm]

59. 3-Hydroxydesloratadine diffusion extracellular to periplasm
   3-Hydroxydesloratadine [extracellular space] ⇌ 3-Hydroxydesloratadine [periplasm]

60. 3-Hydroxy N-Desethylamiodarone Glucuronide (3-Hydroxy_MDEA_Glc) (M15) diffusion extracellular to periplasm
   3-Hydroxy N-Desethylamiodarone Glucuronide (3-Hydroxy_MDEA_Glc) (M15) [extracellular space] ⇌ 3-Hydroxy N-Desethylamiodarone Glucuronide (3-Hydroxy_MDEA_Glc) (M15) [periplasm]

61. Glucuronate transport in via proton symport 3-Hydroxy N-Desethylamiodarone Glucuronide (3-Hydroxy_MDEA_Glc) (M15), periplasmatic
   3-Hydroxy N-Desethylamiodarone Glucuronide (3-Hydroxy_MDEA_Glc) (M15) [periplasm] + H+ [periplasm] → 3-Hydroxy N-Desethylamiodarone Glucuronide (3-Hydroxy_MDEA_Glc) (M15) [cytosol] + H+ [cytosol]

62. beta-glucuronidase reaction product export 3-Hydroxy N-Desethylamiodarone (3-Hydroxy_MDEA) (M8), periplasmatic
   3-Hydroxy N-Desethylamiodarone (3-Hydroxy_MDEA) (M8) [cytosol] → 3-Hydroxy N-Desethylamiodarone (3-Hydroxy_MDEA) (M8) [periplasm]

63. 3-Hydroxy N-Desethylamiodarone (3-Hydroxy_MDEA) (M8) diffusion extracellular to periplasm
   3-Hydroxy N-Desethylamiodarone (3-Hydroxy_MDEA) (M8) [extracellular space] ⇌ 3-Hydroxy N-Desethylamiodarone (3-Hydroxy_MDEA) (M8) [periplasm]

64. 3-Hydroxymorphinan O-Glucuronide diffusion extracellular to periplasm
   3-Hydroxymorphinan O-Glucuronide [extracellular space] ⇌ 3-Hydroxymorphinan O-Glucuronide [periplasm]

65. Glucuronate transport in via proton symport 3-Hydroxymorphinan O-Glucuronide, periplasmatic
   3-Hydroxymorphinan O-Glucuronide [periplasm] + H+ [periplasm] → 3-Hydroxymorphinan O-Glucuronide [cytosol] + H+ [cytosol]

66. beta-glucuronidase reaction product export 3-Hydroxymorphinan, periplasmatic
   3-Hydroxymorphinan [cytosol] → 3-Hydroxymorphinan [periplasm]

67. 3-Hydroxymorphinan diffusion extracellular to periplasm
   3-Hydroxymorphinan [extracellular space] ⇌ 3-Hydroxymorphinan [periplasm]

68. 4-Aminobutanoate diffusion extracellular to periplasm
   4-Aminobutanoate [extracellular space] ⇌ 4-Aminobutanoate [periplasm]

69. 4-aminobutyrate reversible transport in via proton symport, irreversible, periplasmatic
   4-Aminobutanoate [periplasm] + H+ [periplasm] → 4-Aminobutanoate [cytosol] + H+ [cytosol]

70. 4-aminobutyrate/glutamate antiport, periplasmatic
   4-Aminobutanoate [cytosol] + L-glutamate [periplasm] ⇌ 4-Aminobutanoate [periplasm] + L-glutamate [cytosol]

71. 4-Aminobenzoate diffusion extracellular to periplasm
   4-Aminobenzoate [extracellular space] ⇌ 4-Aminobenzoate [periplasm]

72. 4-aminobenzoic acid transport via proton symport, periplasmatic
   4-Aminobenzoate [periplasm] + H+ [periplasm] → 4-Aminobenzoate [cytosol] + H+ [cytosol]

73. 4-Dehydroxytempol 1-O-Glucuronide diffusion extracellular to periplasm
   4-Dehydroxytempol 1-O-Glucuronide [extracellular space] ⇌ 4-Dehydroxytempol 1-O-Glucuronide [periplasm]

74. Glucuronate transport in via proton symport 4-Dehydroxytempol 1-O-Glucuronide, periplasmatic
   4-Dehydroxytempol 1-O-Glucuronide [periplasm] + H+ [periplasm] → 4-Dehydroxytempol 1-O-Glucuronide [cytosol] + H+ [cytosol]

75. beta-glucuronidase reaction product export 4-Dehydroxytempol, periplasmatic
   4-Dehydroxytempol [cytosol] → 4-Dehydroxytempol [periplasm]

76. 4-Dehydroxytempol diffusion extracellular to periplasm
   4-Dehydroxytempol [extracellular space] ⇌ 4-Dehydroxytempol [periplasm]

77. 4-OH-midazolam-glucuronide diffusion extracellular to periplasm
   4-OH-midazolam-glucuronide [extracellular space] ⇌ 4-OH-midazolam-glucuronide [periplasm]

78. Glucuronate transport in via proton symport 4-OH-midazolam-glucuronide, periplasmatic
   4-OH-midazolam-glucuronide [periplasm] + H+ [periplasm] → 4-OH-midazolam-glucuronide [cytosol] + H+ [cytosol]

79. beta-glucuronidase reaction product export 4-OH-midazolam, periplasmatic
   4-OH-midazolam [cytosol] → 4-OH-midazolam [periplasm]

80. 4-OH-midazolam diffusion extracellular to periplasm
   4-OH-midazolam [extracellular space] ⇌ 4-OH-midazolam [periplasm]

81. 4-Hydroxydiclofenac Glucuronide diffusion extracellular to periplasm
   4-Hydroxydiclofenac Glucuronide [extracellular space] ⇌ 4-Hydroxydiclofenac Glucuronide [periplasm]

82. Glucuronate transport in via proton symport 4-Hydroxydiclofenac Glucuronide, periplasmatic
   4-Hydroxydiclofenac Glucuronide [periplasm] + H+ [periplasm] → 4-Hydroxydiclofenac Glucuronide [cytosol] + H+ [cytosol]

83. beta-glucuronidase reaction product export 4-Hydroxydiclofenac, periplasmatic
   4-Hydroxydiclofenac [cytosol] → 4-Hydroxydiclofenac [periplasm]

84. 4-Hydroxydiclofenac diffusion extracellular to periplasm
   4-Hydroxydiclofenac [extracellular space] ⇌ 4-Hydroxydiclofenac [periplasm]

85. 4-Hydroxybenzyl Ketoprofen Glucuronide diffusion extracellular to periplasm
   4-Hydroxybenzyl Ketoprofen Glucuronide [extracellular space] ⇌ 4-Hydroxybenzyl Ketoprofen Glucuronide [periplasm]

86. Glucuronate transport in via proton symport 4-Hydroxybenzyl Ketoprofen Glucuronide, periplasmatic
   4-Hydroxybenzyl Ketoprofen Glucuronide [periplasm] + H+ [periplasm] → 4-Hydroxybenzyl Ketoprofen Glucuronide [cytosol] + H+ [cytosol]

87. beta-glucuronidase reaction product export 4-Hydroxybenzyl Ketoprofen, periplasmatic
   4-Hydroxybenzyl Ketoprofen [cytosol] → 4-Hydroxybenzyl Ketoprofen [periplasm]

88. 4-Hydroxybenzyl Ketoprofen diffusion extracellular to periplasm
   4-Hydroxybenzyl Ketoprofen [extracellular space] ⇌ 4-Hydroxybenzyl Ketoprofen [periplasm]

89. 4-Hydroxy Levamisole Glucuronide diffusion extracellular to periplasm
   4-Hydroxy Levamisole Glucuronide [extracellular space] ⇌ 4-Hydroxy Levamisole Glucuronide [periplasm]

90. Glucuronate transport in via proton symport 4-Hydroxy Levamisole Glucuronide, periplasmatic
   4-Hydroxy Levamisole Glucuronide [periplasm] + H+ [periplasm] → 4-Hydroxy Levamisole Glucuronide [cytosol] + H+ [cytosol]

91. beta-glucuronidase reaction product export 4-Hydroxy Levamisole (M1), periplasmatic
   4-Hydroxy Levamisole (M1) [cytosol] → 4-Hydroxy Levamisole (M1) [periplasm]

92. 4-Hydroxy Levamisole (M1) diffusion extracellular to periplasm
   4-Hydroxy Levamisole (M1) [extracellular space] ⇌ 4-Hydroxy Levamisole (M1) [periplasm]

93. 4-Hydroxymethamphetamine Glucuronide diffusion extracellular to periplasm
   4-Hydroxymethamphetamine Glucuronide [extracellular space] ⇌ 4-Hydroxymethamphetamine Glucuronide [periplasm]

94. Glucuronate transport in via proton symport 4-Hydroxymethamphetamine Glucuronide, periplasmatic
   4-Hydroxymethamphetamine Glucuronide [periplasm] + H+ [periplasm] → 4-Hydroxymethamphetamine Glucuronide [cytosol] + H+ [cytosol]

95. beta-glucuronidase reaction product export 4-Hydroxymethamphetamine, periplasmatic
   4-Hydroxymethamphetamine [cytosol] → 4-Hydroxymethamphetamine [periplasm]

96. 4-Hydroxymethamphetamine diffusion extracellular to periplasm
   4-Hydroxymethamphetamine [extracellular space] ⇌ 4-Hydroxymethamphetamine [periplasm]

97. 4-Hydroxypropranolol Glucuronide diffusion extracellular to periplasm
   4-Hydroxypropranolol Glucuronide [extracellular space] ⇌ 4-Hydroxypropranolol Glucuronide [periplasm]

98. Glucuronate transport in via proton symport 4-Hydroxypropranolol Glucuronide, periplasmatic
   4-Hydroxypropranolol Glucuronide [periplasm] + H+ [periplasm] → 4-Hydroxypropranolol Glucuronide [cytosol] + H+ [cytosol]

99. beta-glucuronidase reaction product export 4-Hydroxypropanolol, periplasmatic
   4-Hydroxypropanolol [cytosol] → 4-Hydroxypropanolol [periplasm]

100. 4-Hydroxypropanolol diffusion extracellular to periplasm
   4-Hydroxypropanolol [extracellular space] ⇌ 4-Hydroxypropanolol [periplasm]

101. 4-Hydroxy Triazolam Glucuronide diffusion extracellular to periplasm
   4-Hydroxy Triazolam Glucuronide [extracellular space] ⇌ 4-Hydroxy Triazolam Glucuronide [periplasm]

102. Glucuronate transport in via proton symport 4-Hydroxy Triazolam Glucuronide, periplasmatic
   4-Hydroxy Triazolam Glucuronide [periplasm] + H+ [periplasm] → 4-Hydroxy Triazolam Glucuronide [cytosol] + H+ [cytosol]

103. beta-glucuronidase reaction product export 4-Hydroxytriazolam, periplasmatic
   4-Hydroxytriazolam [cytosol] → 4-Hydroxytriazolam [periplasm]

104. 4-Hydroxytriazolam diffusion extracellular to periplasm
   4-Hydroxytriazolam [extracellular space] ⇌ 4-Hydroxytriazolam [periplasm]

105. 4-Hydroxyvoriconazole Glucuronide diffusion extracellular to periplasm
   4-Hydroxyvoriconazole Glucuronide [extracellular space] ⇌ 4-Hydroxyvoriconazole Glucuronide [periplasm]

106. Glucuronate transport in via proton symport 4-Hydroxyvoriconazole Glucuronide, periplasmatic
   4-Hydroxyvoriconazole Glucuronide [periplasm] + H+ [periplasm] → 4-Hydroxyvoriconazole Glucuronide [cytosol] + H+ [cytosol]

107. beta-glucuronidase reaction product export 4-Hydroxyvoriconazole, periplasmatic
   4-Hydroxyvoriconazole [cytosol] → 4-Hydroxyvoriconazole [periplasm]

108. 4-Hydroxyvoriconazole diffusion extracellular to periplasm
   4-Hydroxyvoriconazole [extracellular space] ⇌ 4-Hydroxyvoriconazole [periplasm]

109. 5-aminosalicylic acid (Mesalamine) diffusion extracellular to periplasm
   5-Aminosalicylic Acid (Mesalamine) [extracellular space] ⇌ 5-Aminosalicylic Acid (Mesalamine) [periplasm]

110. 5-aminosalicylic acid permease, periplasmatic
   5-Aminosalicylic Acid (Mesalamine) [periplasm] ⇌ 5-Aminosalicylic Acid (Mesalamine) [cytosol]

111. 5-Fluorouracil diffusion extracellular to periplasm
   5-Fluorouracil [extracellular space] ⇌ 5-Fluorouracil [periplasm]

112. 5-Fluorouracil transport via Faciliated Diffusion, periplasmatic
   5-Fluorouracil [periplasm] ⇌ 5-Fluorouracil [cytosol]

113. 5-Methyltetrahydrofolate diffusion extracellular to periplasm
   5-Methyltetrahydrofolate [extracellular space] ⇌ 5-Methyltetrahydrofolate [periplasm]

114. 5-hydroxy-fluvastatin-glucuronide diffusion extracellular to periplasm
   5-hydroxy-fluvastatin-glucuronide [extracellular space] ⇌ 5-hydroxy-fluvastatin-glucuronide [periplasm]

115. Glucuronate transport in via proton symport 5-hydroxy-fluvastatin-glucuronide, periplasmatic
   5-hydroxy-fluvastatin-glucuronide [periplasm] + H+ [periplasm] → 5-hydroxy-fluvastatin-glucuronide [cytosol] + H+ [cytosol]

116. beta-glucuronidase reaction product export 5-hydroxy-fluvastatin, periplasmatic
   5-hydroxy-fluvastatin [cytosol] → 5-hydroxy-fluvastatin [periplasm]

117. 5-hydroxy-fluvastatin diffusion extracellular to periplasm
   5-hydroxy-fluvastatin [extracellular space] ⇌ 5-hydroxy-fluvastatin [periplasm]

118. 5-Hydroxy-Sulfapyridine-O-Glucuronide diffusion extracellular to periplasm
   5-Hydroxy-Sulfapyridine-O-Glucuronide [extracellular space] ⇌ 5-Hydroxy-Sulfapyridine-O-Glucuronide [periplasm]

119. Glucuronate transport in via proton symport 5-Hydroxy-Sulfapyridine-O-Glucuronide, periplasmatic
   5-Hydroxy-Sulfapyridine-O-Glucuronide [periplasm] + H+ [periplasm] → 5-Hydroxy-Sulfapyridine-O-Glucuronide [cytosol] + H+ [cytosol]

120. beta-glucuronidase reaction product export 5-Hydroxy-Sulfapyridine, periplasmatic
   5-Hydroxy-Sulfapyridine [cytosol] → 5-Hydroxy-Sulfapyridine [periplasm]

121. 5-Hydroxy-Sulfapyridine diffusion extracellular to periplasm
   5-Hydroxy-Sulfapyridine [extracellular space] ⇌ 5-Hydroxy-Sulfapyridine [periplasm]

122. 6-beta-OH-gliclazide-glucuronide diffusion extracellular to periplasm
   6-beta-OH-gliclazide-glucuronide [extracellular space] ⇌ 6-beta-OH-gliclazide-glucuronide [periplasm]

123. Glucuronate transport in via proton symport 6-beta-OH-gliclazide-glucuronide, periplasmatic
   6-beta-OH-gliclazide-glucuronide [periplasm] + H+ [periplasm] → 6-beta-OH-gliclazide-glucuronide [cytosol] + H+ [cytosol]

124. beta-glucuronidase reaction product export 6-beta-OH-gliclazide, periplasmatic
   6-beta-OH-gliclazide [cytosol] → 6-beta-OH-gliclazide [periplasm]

125. 6-beta-OH-gliclazide diffusion extracellular to periplasm
   6-beta-OH-gliclazide [extracellular space] ⇌ 6-beta-OH-gliclazide [periplasm]

126. 6-hydroxy-fluvastatin-glucuronide diffusion extracellular to periplasm
   6-hydroxy-fluvastatin-glucuronide [extracellular space] ⇌ 6-hydroxy-fluvastatin-glucuronide [periplasm]

127. Glucuronate transport in via proton symport 6-hydroxy-fluvastatin-glucuronide, periplasmatic
   6-hydroxy-fluvastatin-glucuronide [periplasm] + H+ [periplasm] → 6-hydroxy-fluvastatin-glucuronide [cytosol] + H+ [cytosol]

128. beta-glucuronidase reaction product export 6-hydroxy-fluvastatin, periplasmatic
   6-hydroxy-fluvastatin [cytosol] → 6-hydroxy-fluvastatin [periplasm]

129. 6-hydroxy-fluvastatin diffusion extracellular to periplasm
   6-hydroxy-fluvastatin [extracellular space] ⇌ 6-hydroxy-fluvastatin [periplasm]

130. 7-Aminoclonazepam diffusion extracellular to periplasm
   7-Aminoclonazepam [extracellular space] ⇌ 7-Aminoclonazepam [periplasm]

131. 7-beta-OH-gliclazide-glucuronide diffusion extracellular to periplasm
   7-beta-OH-gliclazide-glucuronide [extracellular space] ⇌ 7-beta-OH-gliclazide-glucuronide [periplasm]

132. Glucuronate transport in via proton symport (in),7-beta-OH-gliclazide-glucuronide, periplasmatic
   7-beta-OH-gliclazide-glucuronide [periplasm] + H+ [periplasm] → 7-beta-OH-gliclazide-glucuronide [cytosol] + H+ [cytosol]

133. beta-glucuronidase reaction product export,7-beta-OH-gliclazide, periplasmatic
   7-beta-OH-gliclazide [cytosol] → 7-beta-OH-gliclazide [periplasm]

134. 7-beta-OH-gliclazide diffusion extracellular to periplasm
   7-beta-OH-gliclazide [extracellular space] ⇌ 7-beta-OH-gliclazide [periplasm]

135. 7-Dehydrochenodeoxycholate diffusion extracellular to periplasm
   7-Dehydrochenodeoxycholate [extracellular space] ⇌ 7-Dehydrochenodeoxycholate [periplasm]

136. 3alpha,12alpha-Dihydroxy-7-oxo-5beta-cholanate diffusion extracellular to periplasm
   3alpha,12alpha-Dihydroxy-7-oxo-5beta-cholanate [extracellular space] ⇌ 3alpha,12alpha-Dihydroxy-7-oxo-5beta-cholanate [periplasm]

137. Bile acid transport, 7-Dehydrocholate, periplasmatic
   3alpha,12alpha-Dihydroxy-7-oxo-5beta-cholanate [periplasm] + H+ [periplasm] ⇌ 3alpha,12alpha-Dihydroxy-7-oxo-5beta-cholanate [cytosol] + H+ [cytosol]

138. 7-hydroxy-Efavirenz Glucuronide diffusion extracellular to periplasm
   7-hydroxy-Efavirenz Glucuronide [extracellular space] ⇌ 7-hydroxy-Efavirenz Glucuronide [periplasm]

139. Glucuronate transport in via proton symport 7-hydroxy-Efavirenz Glucuronide, periplasmatic
   7-hydroxy-Efavirenz Glucuronide [periplasm] + H+ [periplasm] → 7-hydroxy-Efavirenz Glucuronide [cytosol] + H+ [cytosol]

140. beta-glucuronidase reaction product export 7-hydroxy-Efavirenz, periplasmatic
   7-hydroxy-Efavirenz [cytosol] → 7-hydroxy-Efavirenz [periplasm]

141. 7-hydroxy-Efavirenz diffusion extracellular to periplasm
   7-hydroxy-Efavirenz [extracellular space] ⇌ 7-hydroxy-Efavirenz [periplasm]

142. 8,14-Dihydroxyefavirenz Glucuronide diffusion extracellular to periplasm
   8,14-Dihydroxyefavirenz Glucuronide [extracellular space] ⇌ 8,14-Dihydroxyefavirenz Glucuronide [periplasm]

143. Glucuronate transport in via proton symport 8 14-Dihydroxyefavirenz Glucuronide, periplasmatic
   8,14-Dihydroxyefavirenz Glucuronide [periplasm] + H+ [periplasm] → 8,14-Dihydroxyefavirenz Glucuronide [cytosol] + H+ [cytosol]

144. beta-glucuronidase reaction product export 8 14-Dihydroxyefavirenz, periplasmatic
   8,14-Dihydroxyefavirenz [cytosol] → 8,14-Dihydroxyefavirenz [periplasm]

145. 8,14-Dihydroxyefavirenz diffusion extracellular to periplasm
   8,14-Dihydroxyefavirenz [extracellular space] ⇌ 8,14-Dihydroxyefavirenz [periplasm]

146. 8-hydroxy-Efavirenz Glucuronide diffusion extracellular to periplasm
   8-hydroxy-Efavirenz Glucuronide [extracellular space] ⇌ 8-hydroxy-Efavirenz Glucuronide [periplasm]

147. Glucuronate transport in via proton symport 8-hydroxy-Efavirenz Glucuronide, periplasmatic
   8-hydroxy-Efavirenz Glucuronide [periplasm] + H+ [periplasm] → 8-hydroxy-Efavirenz Glucuronide [cytosol] + H+ [cytosol]

148. beta-glucuronidase reaction product export 8-hydroxy-Efavirenz, periplasmatic
   8-hydroxy-Efavirenz [cytosol] → 8-hydroxy-Efavirenz [periplasm]

149. 8-hydroxy-Efavirenz diffusion extracellular to periplasm
   8-hydroxy-Efavirenz [extracellular space] ⇌ 8-hydroxy-Efavirenz [periplasm]

150. N-Acetyl-5-Aminosalicylic Acid permease, periplasmatic
   N-Acetyl-5-Aminosalicylic Acid [cytosol] ⇌ N-Acetyl-5-Aminosalicylic Acid [periplasm]

151. N-Acetyl-5-Aminosalicylic Acid diffusion extracellular to periplasm
   N-Acetyl-5-Aminosalicylic Acid [extracellular space] ⇌ N-Acetyl-5-Aminosalicylic Acid [periplasm]

152. acetaldehyde diffusion extracellular to periplasm
   Acetaldehyde [extracellular space] ⇌ Acetaldehyde [periplasm]

153. Acetaldehyde Reversible Transport, periplasmatic
   Acetaldehyde [periplasm] ⇌ Acetaldehyde [cytosol]

154. N-acetyl-D-glucosamine diffusion extracellular to periplasm
   N-acetyl-D-glucosamine [extracellular space] ⇌ N-acetyl-D-glucosamine [periplasm]

155. N-Acetyl-D-glucosamine transport via PEP:Pyr PTS, periplasmatic
   N-acetyl-D-glucosamine [periplasm] + Phosphoenolpyruvate [cytosol] → N-acetyl-D-glucosamine 6-phosphate(2-) [cytosol] + Pyruvate [cytosol]

156. N-Acetylisoniazid permease, periplasmatic
   N-Acetylisoniazid [cytosol] ⇌ N-Acetylisoniazid [periplasm]

157. N-Acetylisoniazid diffusion extracellular to periplasm
   N-Acetylisoniazid [extracellular space] ⇌ N-Acetylisoniazid [periplasm]

158. Acetaminophen glucuronide diffusion extracellular to periplasm
   Acetaminophen glucuronide [extracellular space] ⇌ Acetaminophen glucuronide [periplasm]

159. Glucuronate transport in via proton symport Acetaminophen glucuronide, periplasmatic
   Acetaminophen glucuronide [periplasm] + H+ [periplasm] → Acetaminophen glucuronide [cytosol] + H+ [cytosol]

160. Acetaminophen Glucuronide diffusion extracellular to periplasm
   Acetaminophen Glucuronide [extracellular space] ⇌ Acetaminophen Glucuronide [periplasm]

161. Glucuronate transport in via proton symport Acetaminophen Glucuronide, periplasmatic
   Acetaminophen Glucuronide [periplasm] + H+ [periplasm] → Acetaminophen Glucuronide [cytosol] + H+ [cytosol]

162. beta-glucuronidase reaction product export Acetaminophen, periplasmatic
   acetaminophen/ paracetamol [cytosol] → acetaminophen/ paracetamol [periplasm]

163. acetaminophen/ paracetamol diffusion extracellular to periplasm
   acetaminophen/ paracetamol [extracellular space] ⇌ acetaminophen/ paracetamol [periplasm]

164. Acetyl 4-Aminobenzoylglycine Glucuronide diffusion extracellular to periplasm
   Acetyl 4-Aminobenzoylglycine Glucuronide [extracellular space] ⇌ Acetyl 4-Aminobenzoylglycine Glucuronide [periplasm]

165. Glucuronate transport in via proton symport Acetyl 4-Aminobenzoylglycine Glucuronide, periplasmatic
   Acetyl 4-Aminobenzoylglycine Glucuronide [periplasm] + H+ [periplasm] → Acetyl 4-Aminobenzoylglycine Glucuronide [cytosol] + H+ [cytosol]

166. beta-glucuronidase reaction product export Acetyl 4-Aminobenzoylglycine, periplasmatic
   Acetyl 4-Aminobenzoylglycine [cytosol] → Acetyl 4-Aminobenzoylglycine [periplasm]

167. Acetyl 4-Aminobenzoylglycine diffusion extracellular to periplasm
   Acetyl 4-Aminobenzoylglycine [extracellular space] ⇌ Acetyl 4-Aminobenzoylglycine [periplasm]

168. acetate diffusion extracellular to periplasm
   Acetate [extracellular space] ⇌ Acetate [periplasm]

169. acetate transporter, periplasmatic
   Acetate [periplasm] ⇌ Acetate [cytosol]

170. Adenosine diffusion extracellular to periplasm
   Adenosine [extracellular space] ⇌ Adenosine [periplasm]

171. Adenosine Transport Cnt3, periplasmatic
   Adenosine [periplasm] + H+ [periplasm] ⇌ Adenosine [cytosol] + H+ [cytosol]

172. Adenosylcobalamin diffusion extracellular to periplasm
   Adenosylcobalamin [extracellular space] ⇌ Adenosylcobalamin [periplasm]

173. Adenosylcobalamin transport via ABC system, periplasmatic
   Adenosylcobalamin [periplasm] + ATP [cytosol] + H2O [cytosol] → Adenosylcobalamin [cytosol] + ADP [cytosol] + H+ [cytosol] + phosphate [cytosol]

174. Release of B12 by SIMPle Diffusion, periplasmatic
   Adenosylcobalamin [cytosol] → Adenosylcobalamin [periplasm]

175. 2-Oxoglutarate diffusion extracellular to periplasm
   2-Oxoglutarate [extracellular space] ⇌ 2-Oxoglutarate [periplasm]

176. 2-oxoglutarate reversible transport via symport, periplasmatic
   2-Oxoglutarate [periplasm] + H+ [periplasm] ⇌ 2-Oxoglutarate [cytosol] + H+ [cytosol]

177. L-alanyl-L-aspartate diffusion extracellular to periplasm
   L-alanyl-L-aspartate [extracellular space] ⇌ L-alanyl-L-aspartate [periplasm]

178. L-alanyl-L-aspartate transport via ABC system, periplasmatic
   L-alanyl-L-aspartate [periplasm] + ATP [cytosol] + H2O [cytosol] → ADP [cytosol] + L-alanyl-L-aspartate [cytosol] + H+ [cytosol] + phosphate [cytosol]

179. L-alanyl-L-glutamine diffusion extracellular to periplasm
   L-alanyl-L-glutamine [extracellular space] ⇌ L-alanyl-L-glutamine [periplasm]

180. L-alanyl-L-glutamine transport via ABC system, periplasmatic
   L-alanyl-L-glutamine [periplasm] + ATP [cytosol] + H2O [cytosol] → ADP [cytosol] + L-alanyl-L-glutamine [cytosol] + H+ [cytosol] + phosphate [cytosol]

181. L-alanyl-L-glutamate diffusion extracellular to periplasm
   L-alanyl-L-glutamate [extracellular space] ⇌ L-alanyl-L-glutamate [periplasm]

182. L-alanyl-L-glutamate transport via ABC system, periplasmatic
   L-alanyl-L-glutamate [periplasm] + ATP [cytosol] + H2O [cytosol] → ADP [cytosol] + L-alanyl-L-glutamate [cytosol] + H+ [cytosol] + phosphate [cytosol]

183. L-alanylglycine diffusion extracellular to periplasm
   L-alanylglycine [extracellular space] ⇌ L-alanylglycine [periplasm]

184. L-alanylglycine transport via ABC system, periplasmatic
   L-alanylglycine [periplasm] + ATP [cytosol] + H2O [cytosol] → ADP [cytosol] + L-alanylglycine [cytosol] + H+ [cytosol] + phosphate [cytosol]

185. L-alanyl-L-histidine diffusion extracellular to periplasm
   L-alanyl-L-histidine [extracellular space] ⇌ L-alanyl-L-histidine [periplasm]

186. L-alanyl-L-histidine transport via ABC system, periplasmatic
   L-alanyl-L-histidine [periplasm] + ATP [cytosol] + H2O [cytosol] → ADP [cytosol] + L-alanyl-L-histidine [cytosol] + H+ [cytosol] + phosphate [cytosol]

187. L-alanyl-L-leucine diffusion extracellular to periplasm
   L-alanyl-L-leucine [extracellular space] ⇌ L-alanyl-L-leucine [periplasm]

188. L-alanyl-L-leucine transport via ABC system, periplasmatic
   L-alanyl-L-leucine [periplasm] + ATP [cytosol] + H2O [cytosol] → ADP [cytosol] + L-alanyl-L-leucine [cytosol] + H+ [cytosol] + phosphate [cytosol]

189. L-alanyl-L-threonine diffusion extracellular to periplasm
   L-alanyl-L-threonine [extracellular space] ⇌ L-alanyl-L-threonine [periplasm]

190. L-alanyl-L-threonine transport via ABC system, periplasmatic
   L-alanyl-L-threonine [periplasm] + ATP [cytosol] + H2O [cytosol] → ADP [cytosol] + L-alanyl-L-threonine [cytosol] + H+ [cytosol] + phosphate [cytosol]

191. D-alanine diffusion extracellular to periplasm
   D-alanine [extracellular space] ⇌ D-alanine [periplasm]

192. D-Alanine Transport via Proton Symport, periplasmatic
   D-alanine [periplasm] + H+ [periplasm] ⇌ D-alanine [cytosol] + H+ [cytosol]

193. L-alanine diffusion extracellular to periplasm
   L-alanine [extracellular space] ⇌ L-alanine [periplasm]

194. Transport of Alanine via Pat4, periplasmatic
   L-alanine [periplasm] ⇌ L-alanine [cytosol]

195. L-alanine transport in via proton symport, periplasmatic
   L-alanine [periplasm] + H+ [periplasm] → L-alanine [cytosol] + H+ [cytosol]

196. Allantoin diffusion extracellular to periplasm
   Allantoin [extracellular space] ⇌ Allantoin [periplasm]

197. Allatoin transport in via proton symport, periplasmatic
   Allantoin [periplasm] + H+ [periplasm] ⇌ Allantoin [cytosol] + H+ [cytosol]

198. 4-Hydroxyalprazolam Glucuronide diffusion extracellular to periplasm
   4-Hydroxyalprazolam Glucuronide [extracellular space] ⇌ 4-Hydroxyalprazolam Glucuronide [periplasm]

199. Glucuronate transport in via proton symport 4-Hydroxyalprazolam Glucuronide, periplasmatic
   4-Hydroxyalprazolam Glucuronide [periplasm] + H+ [periplasm] → 4-Hydroxyalprazolam Glucuronide [cytosol] + H+ [cytosol]

200. beta-glucuronidase reaction product export 4-Hydroxyalprazolam, periplasmatic
   4-Hydroxyalprazolam [cytosol] → 4-Hydroxyalprazolam [periplasm]

201. 4-Hydroxyalprazolam diffusion extracellular to periplasm
   4-Hydroxyalprazolam [extracellular space] ⇌ 4-Hydroxyalprazolam [periplasm]

202. Alpha-Hydroxyalprazolam Glucuronide diffusion extracellular to periplasm
   Alpha-Hydroxyalprazolam Glucuronide [extracellular space] ⇌ Alpha-Hydroxyalprazolam Glucuronide [periplasm]

203. Glucuronate transport in via proton symport Alpha-Hydroxyalprazolam Glucuronide, periplasmatic
   Alpha-Hydroxyalprazolam Glucuronide [periplasm] + H+ [periplasm] → Alpha-Hydroxyalprazolam Glucuronide [cytosol] + H+ [cytosol]

204. beta-glucuronidase reaction product export Alpha-Hydroxyalprazolam, periplasmatic
   Alpha-Hydroxyalprazolam [cytosol] → Alpha-Hydroxyalprazolam [periplasm]

205. Alpha-Hydroxyalprazolam diffusion extracellular to periplasm
   Alpha-Hydroxyalprazolam [extracellular space] ⇌ Alpha-Hydroxyalprazolam [periplasm]

206. Desmethylalfentanil Glucuronide (AM14 Glucuronide) diffusion extracellular to periplasm
   Desmethylalfentanil Glucuronide (AM14 Glucuronide) [extracellular space] ⇌ Desmethylalfentanil Glucuronide (AM14 Glucuronide) [periplasm]

207. Glucuronate transport in via proton symport Desmethylalfentanil Glucuronide (AM14 Glucuronide), periplasmatic
   Desmethylalfentanil Glucuronide (AM14 Glucuronide) [periplasm] + H+ [periplasm] → Desmethylalfentanil Glucuronide (AM14 Glucuronide) [cytosol] + H+ [cytosol]

208. beta-glucuronidase reaction product export Desmethylalfentanil (AM14), periplasmatic
   Desmethylalfentanil (AM14) [cytosol] → Desmethylalfentanil (AM14) [periplasm]

209. Desmethylalfentanil (AM14) diffusion extracellular to periplasm
   Desmethylalfentanil (AM14) [extracellular space] ⇌ Desmethylalfentanil (AM14) [periplasm]

210. beta-glucuronidase reaction product export AM1c (cyclosporine), periplasmatic
   AM1c (cyclosporine) [cytosol] → AM1c (cyclosporine) [periplasm]

211. AM1c (cyclosporine) diffusion extracellular to periplasm
   AM1c (cyclosporine) [extracellular space] ⇌ AM1c (cyclosporine) [periplasm]

212. AM1c-glucuronide (cyclosporine) diffusion extracellular to periplasm
   AM1c-glucuronide (cyclosporine) [extracellular space] ⇌ AM1c-glucuronide (cyclosporine) [periplasm]